One subsystem of Gut microbiome atlas model msp_0013, a genome-scale metabolic model of Ruminococcus bicirculans (metagenomic species pangenome msp_0013): 15 reactions.
The model file names no subsystems; reactions are grouped by the subsystem or pathway that their identifiers have in BiGG, VMH, KEGG or MetaCyc, so a group may be only a fragment of its pathway.

1. Testosterone:NAD+ oxidoreductase, EC 1.1.1.51, 1.1.1.63, 1.1.1.239
   NADH + H+ + Androstenedione -> NAD + Testosterone  (cytosol)

2. 3beta-Hydroxyandrost-5-en-17-one 3-sulfate sulfohydrolase, EC 3.1.6.2
   H2O + Dehydroepiandrosterone sulfate -> Sulfate + H+ + DHA  (cytosol)

3. Cholesterol-sulfate sulfohydrolase, EC 3.1.6.2
   Sulfate + Cholesterol <-> H2O + Cholesterol sulfate  (cytosol)

4. Pregnenolone-sulfate sulfohydrolase, EC 3.1.6.2
   Sulfate + Pregnenolone <-> H2O + Pregnenolone sulfate  (cytosol)

5. Estrone 3-sulfate sulfohydrolase, EC 3.1.6.1
   H2O + Estrone 3-sulfate -> Sulfate + H+ + Estrone  (cytosol)

6. Estradiol-17beta:NAD+ 17-oxidoreductase, EC 1.1.1.51, 1.1.1.62
   NADH + H+ + Estrone -> NAD + Estradiol  (cytosol)

7. Estradiol-17beta:NADP+ 17-oxidoreductase, EC 1.1.1.51, 1.1.1.62
   NADPH + H+ + Estrone -> NADP + Estradiol  (cytosol)

8. Cortolone:NAD+ oxidoreductase, EC 1.1.1.53
   NADH + H+ + Urocortisone -> NAD + Cortolone  (cytosol)

9. Cortol:NAD+ oxidoreductase, EC 1.1.1.53
   NADH + H+ + Urocortisol -> NAD + Cortol  (cytosol)

10. 3alpha,20alpha,21-Trihydroxy-5beta-pregnane-11-one:NAD+, EC 1.1.1.53
   NADH + H+ + 5beta-Pregnane-3alpha,21-diol-11,20-dione -> NAD + 3alpha,20alpha,21-Trihydroxy-5beta-pregnane-11-one  (cytosol)

11. Pregnanediol:NAD+ oxidoreductase, EC 1.1.1.53
   NADH + H+ + 3alpha-Hydroxy-5beta-pregnane-20-one -> NAD + Diol  (cytosol)

12. Estriol:NAD+ 17-oxidoreductase, EC 1.1.1.62
   NADH + H+ + 16alpha-Hydroxyestrone -> NAD + Estriol  (cytosol)

13. Estriol:NADP+ 17-oxidoreductase, EC 1.1.1.62
   NADP + Estriol <-> NADPH + H+ + 16alpha-Hydroxyestrone  (cytosol)

14. 11beta,17beta-dihydroxy-4-androsten-3-one:NAD+ 17-oxidoreductase, EC 1.1.1.62
   NADH + H+ + 4-Androsten-11beta-ol-3,17-dione -> NAD + 11beta-Hydroxytestosterone  (cytosol)

15. 11beta,17beta-dihydroxy-4-androsten-3-one:NADP+ 17-oxidoreductase, EC 1.1.1.62
   NADP + 11beta-Hydroxytestosterone <-> NADPH + H+ + 4-Androsten-11beta-ol-3,17-dione  (cytosol)

Subsystem: Steroid hormone biosynthesis